Pathway: Pyrimidine metabolism - Treponema pallidum subsp. pallidum Sea 81-4
KEGG pathway tpas00240
Organism: Treponema pallidum subsp. pallidum Sea 81-4 (Prokaryotes > Bacteria > Spirochaetota > Treponema)
The steps and any description are KEGG's general ones. This genome's genes are matched to them by orthology.
Only part of this genome's gene assignments is listed here.
Class: Metabolism > Nucleotide metabolism

[Pyrimidine deoxyribonucleotide biosynthesis, UDP => dTTP (module M00938, complete in this genome)]
(1) UDP => dUDP. dUDP + Thioredoxin disulfide + H2O <=> Thioredoxin + UDP (R02018, EC 1.17.4.1). Catalysed by ribonucleoside-diphosphate reductase alpha chain: TPSea814_001008; ribonucleoside-diphosphate reductase beta chain: nrdF (TPSea814_000053).
(2) dUDP <=> dUTP. ATP + dUDP <=> ADP + dUTP (R02331, EC 2.7.4.6). Catalysed by nucleoside-diphosphate kinase: TPSea814_001010.
(3) dUTP => dUMP. dUTP + H2O <=> dUMP + Diphosphate (R02100, EC 3.6.1.23). Catalysed by dUTP diphosphatase: TPSea814_000885.
(4) dUMP => dTMP. 5,10-Methylenetetrahydrofolate + dUMP + NADPH + H+ <=> Tetrahydrofolate + dTMP + NADP+ (R06613, EC 2.1.1.148). Catalysed by thymidylate synthase (FAD): thyX (TPSea814_001007).
(5) dTMP => dTDP. ATP + dTMP <=> ADP + dTDP (R02094, EC 2.7.4.9). Catalysed by dTMP kinase: TPSea814_000354.
(6) dTDP <=> dTTP. ATP + dTDP <=> ADP + dTTP (R02093, EC 2.7.4.6). Catalysed by nucleoside-diphosphate kinase: TPSea814_001010.

[Pyrimidine ribonucleotide biosynthesis, UMP => UDP/UTP,CDP/CTP (module M00052, complete in this genome)]
(1) UMP <=> UDP. ATP + UMP <=> ADP + UDP (R00158, EC 2.7.4.22). Catalysed by uridylate kinase: pyrH (TPSea814_000099).
(2) UDP <=> UTP. ATP + UDP <=> ADP + UTP (R00156, EC 2.7.4.6). Catalysed by nucleoside-diphosphate kinase: TPSea814_001010.
(3) UTP => CTP. ATP + UTP + Ammonia <=> ADP + Orthophosphate + CTP (R00571, EC 6.3.4.2). Catalysed by CTP synthase: pyrG (TPSea814_000305). Alternatively: ATP + UTP + L-Glutamine + H2O <=> ADP + Orthophosphate + CTP + L-Glutamate (R00573, EC 6.3.4.2). Catalysed by CTP synthase: pyrG.
(4) CTP <=> CDP. ATP + CDP <=> ADP + CTP (R00570, EC 2.7.4.6). Catalysed by nucleoside-diphosphate kinase: TPSea814_001010.

[Deoxyribonucleotide biosynthesis, ADP/GDP/CDP/UDP => dATP/dGTP/dCTP/dUTP (module M00053, complete in this genome)]
(1) ADP => dADP. dADP + Thioredoxin disulfide + H2O <=> Thioredoxin + ADP (R02017, EC 1.17.4.1). Catalysed by ribonucleoside-diphosphate reductase alpha chain: TPSea814_001008; ribonucleoside-diphosphate reductase beta chain: nrdF.
(2) dADP => dATP. ATP + dADP <=> ADP + dATP (R01137, EC 2.7.4.6). Catalysed by nucleoside-diphosphate kinase: TPSea814_001010.
(3) New starting compound: GDP => dGDP. dGDP + Thioredoxin disulfide + H2O <=> GDP + Thioredoxin (R02019, EC 1.17.4.1). Catalysed by ribonucleoside-diphosphate reductase alpha chain: TPSea814_001008; ribonucleoside-diphosphate reductase beta chain: nrdF.
(4) dGDP => dGTP. ATP + dGDP <=> ADP + dGTP (R01857, EC 2.7.4.6). Catalysed by nucleoside-diphosphate kinase: TPSea814_001010.
(5) New starting compound: CDP => dCDP. dCDP + Thioredoxin disulfide + H2O <=> Thioredoxin + CDP (R02024, EC 1.17.4.1). Catalysed by ribonucleoside-diphosphate reductase alpha chain: TPSea814_001008; ribonucleoside-diphosphate reductase beta chain: nrdF.
(6) dCDP <=> dCTP. ATP + dCDP <=> ADP + dCTP (R02326, EC 2.7.4.6). Catalysed by nucleoside-diphosphate kinase: TPSea814_001010.
(7) New starting compound: UDP => dUDP. Reaction R02018 (TPSea814_001008, nrdF), as in step 1 of module M00938.
(8) dUDP <=> dUTP. Reaction R02331 (TPSea814_001010), as in step 2 of module M00938.

[Further reactions]
* Uracil => UMP. UMP + Diphosphate <=> Uracil + 5-Phospho-alpha-D-ribose 1-diphosphate (R00966, EC 2.4.2.9). Catalysed by uracil phosphoribosyltransferase: TPSea814_000448.
* UMP => Uridine. UMP + H2O <=> Uridine + Orthophosphate (R00963, EC 3.1.3.5). Catalysed by 5'/3'-nucleotidase: TPSea814_000419; 5'-nucleotidase / UDP-sugar diphosphatase: TPSea814_000104.
* Uridine => UMP. ATP + Uridine <=> ADP + UMP (R00964, EC 2.7.1.48). Catalysed by uridine kinase: TPSea814_000667.
* Uridine => UMP. UTP + Uridine <=> UDP + UMP (R00967). Catalysed by uridine kinase: TPSea814_000667.
* Uridine => UMP. GTP + Uridine <=> GDP + UMP (R00968, EC 2.7.1.48). Catalysed by uridine kinase: TPSea814_000667.
* Uridine => UMP. ITP + Uridine <=> IDP + UMP (R00970). Catalysed by uridine kinase: TPSea814_000667.
* Uridine <=> Uracil. Uridine + Orthophosphate <=> Uracil + alpha-D-Ribose 1-phosphate (R01876, EC 2.4.2.3). Catalysed by uridine phosphorylase: TPSea814_001027.
* Uridine => UMP. dGTP + Uridine <=> dGDP + UMP (R01880). Catalysed by uridine kinase: TPSea814_000667.
* Uridine => UMP. dTTP + Uridine <=> dTDP + UMP (R02097). Catalysed by uridine kinase: TPSea814_000667.
* Uridine => UMP. dCTP + Uridine <=> dCDP + UMP (R02327). Catalysed by uridine kinase: TPSea814_000667.
* Uridine => UMP. dUTP + Uridine <=> dUDP + UMP (R02332). Catalysed by uridine kinase: TPSea814_000667.
* dUMP => dUDP. ATP + dUMP <=> ADP + dUDP (R02098, EC 2.7.4.9). Catalysed by dTMP kinase: TPSea814_000354.
* dUMP => Deoxyuridine. dUMP + H2O <=> Deoxyuridine + Orthophosphate (R02102, EC 3.1.3.5). Catalysed by 5'/3'-nucleotidase: TPSea814_000419; 5'-nucleotidase / UDP-sugar diphosphatase: TPSea814_000104.
* Deoxyuridine <=> Uracil. Deoxyuridine + Orthophosphate <=> Uracil + 2-Deoxy-D-ribose 1-phosphate (R02484, EC 2.4.2.3). Catalysed by uridine phosphorylase: TPSea814_001027.
* dTMP => Thymidine. dTMP + H2O <=> Thymidine + Orthophosphate (R01569, EC 3.1.3.5). Catalysed by 5'/3'-nucleotidase: TPSea814_000419; 5'-nucleotidase / UDP-sugar diphosphatase: TPSea814_000104.
* Cytidine => CMP. ATP + Cytidine <=> ADP + CMP (R00513, EC 2.7.1.48). Catalysed by uridine kinase: TPSea814_000667.
* CMP => Cytidine. CMP + H2O <=> Cytidine + Orthophosphate (R00511, EC 3.1.3.5). Catalysed by 5'/3'-nucleotidase: TPSea814_000419; 5'-nucleotidase / UDP-sugar diphosphatase: TPSea814_000104.
* Cytidine => CMP. UTP + Cytidine <=> UDP + CMP (R00516). Catalysed by uridine kinase: TPSea814_000667.
* CMP <=> CDP. ATP + CMP <=> ADP + CDP (R00512, EC 2.7.4.25). Catalysed by CMP/dCMP kinase: TPSea814_000342.
* dCMP => dUMP. dCMP + H2O <=> dUMP + Ammonia (R01663, EC 3.5.4.12). Catalysed by dCMP deaminase: TPSea814_000274.
* dCMP => Deoxycytidine. dCMP + H2O <=> Deoxycytidine + Orthophosphate (R01664, EC 3.1.3.5). Catalysed by 5'/3'-nucleotidase: TPSea814_000419; 5'-nucleotidase / UDP-sugar diphosphatase: TPSea814_000104.
* dCMP <=> dCDP. ATP + dCMP <=> ADP + dCDP (R01665, EC 2.7.4.25). Catalysed by CMP/dCMP kinase: TPSea814_000342.
* 2'-Deoxy-5-hydroxymethylcytidine-5'-diphosphate => 2'-Deoxy-5-hydroxymethylcytidine-5'-triphosphate. 2'-Deoxy-5-hydroxymethylcytidine-5'-diphosphate + ATP <=> 2'-Deoxy-5-hydroxymethylcytidine-5'-triphosphate + ADP (R00139, EC 2.7.4.6). Catalysed by nucleoside-diphosphate kinase: TPSea814_001010.
* Cytidine => CMP. GTP + Cytidine <=> GDP + CMP (R00517, EC 2.7.1.48). Catalysed by uridine kinase: TPSea814_000667.
* Cytidine => CMP. dATP + Cytidine <=> dADP + CMP (R01548). Catalysed by uridine kinase: TPSea814_000667.
* Cytidine => CMP. dGTP + Cytidine <=> dGDP + CMP (R02091). Catalysed by uridine kinase: TPSea814_000667.
* Cytidine => CMP. dCTP + Cytidine <=> dCDP + CMP (R02371). Catalysed by uridine kinase: TPSea814_000667.
* Cytidine => CMP. dUTP + Cytidine <=> dUDP + CMP (R02372). Catalysed by uridine kinase: TPSea814_000667.
* 3'-UMP => Uridine. 3'-UMP + H2O <=> Uridine + Orthophosphate (R01877, EC 3.1.3.6). Catalysed by 5'/3'-nucleotidase: TPSea814_000419.
* 3'-CMP => Cytidine. 3'-CMP + H2O <=> Cytidine + Orthophosphate (R02370, EC 3.1.3.6). Catalysed by 5'/3'-nucleotidase: TPSea814_000419.

[Modules complete in this genome]
* Pyrimidine ribonucleotide biosynthesis, UMP => UDP/UTP,CDP/CTP (M00052)
* Deoxyribonucleotide biosynthesis, ADP/GDP/CDP/UDP => dATP/dGTP/dCTP/dUTP (M00053)
* Pyrimidine deoxyribonucleotide biosynthesis, UDP => dTTP (M00938)
